Metabolic pathways - Octadecabacter sp. SW4 (part 2 of 8)
KEGG pathway oct01100
Organism: Octadecabacter sp. SW4 (Prokaryotes > Bacteria > Alphaproteobacteria > Octadecabacter)
Derived from the reference map by orthology, which does not show that the pathway is active here.

## Lysine biosynthesis, succinyl-DAP pathway, aspartate => lysine (module M00016, complete in this genome)
4) (2S,4S)-4-Hydroxy-2,3,4,5-tetrahydrodipicolinate <=> 2,3,4,5-Tetrahydrodipicolinate. 2,3,4,5-Tetrahydrodipicolinate + NAD+ + H2O <=> (2S,4S)-4-Hydroxy-2,3,4,5-tetrahydrodipicolinate + NADH + H+ (R04198, EC 1.17.1.8). Catalysed by 4-hydroxy-tetrahydrodipicolinate reductase: FTO60_15000. Alternatively: 2,3,4,5-Tetrahydrodipicolinate + NADP+ + H2O <=> (2S,4S)-4-Hydroxy-2,3,4,5-tetrahydrodipicolinate + NADPH + H+ (R04199, EC 1.17.1.8). Catalysed by 4-hydroxy-tetrahydrodipicolinate reductase: FTO60_15000.
5) 2,3,4,5-Tetrahydrodipicolinate <=> N-Succinyl-2-L-amino-6-oxoheptanedioate. Succinyl-CoA + 2,3,4,5-Tetrahydrodipicolinate + H2O <=> CoA + N-Succinyl-2-L-amino-6-oxoheptanedioate (R04365, EC 2.3.1.117). Catalysed by 2,3,4,5-tetrahydropyridine-2,6-dicarboxylate N-succinyltransferase: dapD (FTO60_00270).
6) N-Succinyl-2-L-amino-6-oxoheptanedioate <=> N-Succinyl-LL-2,6-diaminoheptanedioate. N-Succinyl-LL-2,6-diaminoheptanedioate + 2-Oxoglutarate <=> N-Succinyl-2-L-amino-6-oxoheptanedioate + L-Glutamate (R04475, EC 2.6.1.17). Catalysed by acetylornithine/N-succinyldiaminopimelate aminotransferase: FTO60_12780.
7) N-Succinyl-LL-2,6-diaminoheptanedioate <=> LL-2,6-Diaminoheptanedioate. N-Succinyl-LL-2,6-diaminoheptanedioate + H2O <=> Succinate + LL-2,6-Diaminoheptanedioate (R02734, EC 3.5.1.18). Catalysed by succinyl-diaminopimelate desuccinylase: dapE (FTO60_00295).
8) LL-2,6-Diaminoheptanedioate <=> meso-2,6-Diaminoheptanedioate (R02735, EC 5.1.1.7). Catalysed by diaminopimelate epimerase: FTO60_15495.
9) meso-2,6-Diaminoheptanedioate <=> L-Lysine. meso-2,6-Diaminoheptanedioate <=> L-Lysine + CO2 (R00451, EC 4.1.1.20). Catalysed by diaminopimelate decarboxylase: lysA (FTO60_14235).

## Cobalamin biosynthesis, cobyrinate a,c-diamide => cobalamin (module M00122, complete in this genome)
1) Cob(II)yrinate a,c diamide <=> Adenosyl cobyrinate a,c diamide. 2 ATP + 2 Cob(II)yrinate a,c diamide + [Reduced NADPH---hemoprotein reductase] <=> 2 Triphosphate + 2 Adenosyl cobyrinate a,c diamide + [Oxidized NADPH---hemoprotein reductase] (R12184, EC 2.5.1.17). Catalysed by cob(I)alamin adenosyltransferase: FTO60_01550; cob(I)alamin adenosyltransferase: cobO (FTO60_00985).
2) Adenosyl cobyrinate a,c diamide <=> Adenosyl cobyrinate hexaamide. Adenosyl cobyrinate a,c diamide + 4 L-Glutamine + 4 ATP + 4 H2O <=> Adenosyl cobyrinate hexaamide + 4 L-Glutamate + 4 Orthophosphate + 4 ADP (R05225, EC 6.3.5.10). Catalysed by adenosylcobyric acid synthase: FTO60_11625.
3) Adenosyl cobyrinate hexaamide <=> Adenosyl cobinamide. ATP + Adenosyl cobyrinate hexaamide + (R)-1-Aminopropan-2-ol <=> ADP + Orthophosphate + Adenosyl cobinamide (R07302, EC 6.3.1.10). Catalysed by cobalamin biosynthesis protein CobC: FTO60_01045; adenosylcobinamide-phosphate synthase: FTO60_01040.
4) Adenosyl cobinamide <=> Adenosyl cobinamide phosphate. Adenosyl cobinamide + ATP <=> Adenosyl cobinamide phosphate + ADP (R05221, EC 2.7.1.156). Catalysed by adenosylcobinamide kinase / adenosylcobinamide-phosphate guanylyltransferase: cobU (FTO60_13510). Alternatively: Adenosyl cobinamide + GTP <=> Adenosyl cobinamide phosphate + GDP (R06558, EC 2.7.1.156). Catalysed by adenosylcobinamide kinase / adenosylcobinamide-phosphate guanylyltransferase: cobU.
Alternative to steps 3-4: Adenosyl cobyrinate hexaamide <=> Adenosyl cobinamide phosphate. Adenosyl cobyrinate hexaamide + D-1-Aminopropan-2-ol O-phosphate + ATP <=> Adenosyl cobinamide phosphate + ADP + Orthophosphate (R06529, EC 6.3.1.10). Catalysed by cobalamin biosynthesis protein CobC: FTO60_01045; adenosylcobinamide-phosphate synthase: FTO60_01040.
5) Adenosyl cobinamide phosphate <=> Adenosine-GDP-cobinamide. Adenosyl cobinamide phosphate + GTP <=> Adenosine-GDP-cobinamide + Diphosphate (R05222, EC 2.7.7.62). Catalysed by adenosylcobinamide kinase / adenosylcobinamide-phosphate guanylyltransferase: cobU.
6) New starting compound: Dimethylbenzimidazole <=> N1-(5-Phospho-alpha-D-ribosyl)-5,6-dimethylbenzimidazole. Nicotinate D-ribonucleotide + Dimethylbenzimidazole <=> Nicotinate + N1-(5-Phospho-alpha-D-ribosyl)-5,6-dimethylbenzimidazole + H+ (R04148, EC 2.4.2.21). Catalysed by nicotinate-nucleotide--dimethylbenzimidazole phosphoribosyltransferase: cobT (FTO60_05025).
7) N1-(5-Phospho-alpha-D-ribosyl)-5,6-dimethylbenzimidazole <=> alpha-Ribazole. N1-(5-Phospho-alpha-D-ribosyl)-5,6-dimethylbenzimidazole + H2O <=> alpha-Ribazole + Orthophosphate (R04594, EC 3.1.3.73). Catalysed by alpha-ribazole phosphatase: FTO60_13515.
8) Adenosine-GDP-cobinamide + alpha-Ribazole <=> Cobamide coenzyme. Cobamide coenzyme + GMP <=> Adenosine-GDP-cobinamide + alpha-Ribazole (R05223, EC 2.7.8.26). Catalysed by adenosylcobinamide-GDP ribazoletransferase: FTO60_05020.

## Gluconeogenesis, oxaloacetate => fructose-6P (module M00003, complete in this genome)
1) Oxaloacetate <=> Phosphoenolpyruvate. ATP + Oxaloacetate <=> ADP + Phosphoenolpyruvate + CO2 (R00341, EC 4.1.1.49). Catalysed by phosphoenolpyruvate carboxykinase (ATP): FTO60_01350.
2) Phosphoenolpyruvate <=> 2-Phospho-D-glycerate. Reaction R00658 (FTO60_08245), as in step 9 of module M00001.
3) 2-Phospho-D-glycerate <=> 3-Phospho-D-glycerate. Reaction R01518 (FTO60_00335), as in step 8 of module M00001.
4) 3-Phospho-D-glycerate <=> 3-Phospho-D-glyceroyl phosphate. Reaction R01512 (FTO60_09210), as in step 7 of module M00001.
5) 3-Phospho-D-glyceroyl phosphate <=> D-Glyceraldehyde 3-phosphate. Reaction R01061 (gap, FTO60_05960), as in step 6 of module M00001. Alternatively: Reaction R01063 (FTO60_05960), as in step 6 of module M00001.
6) D-Glyceraldehyde 3-phosphate <=> Glycerone phosphate. Reaction R01015 (FTO60_06420), as in step 5 of module M00001.
7) Glycerone phosphate + D-Glyceraldehyde 3-phosphate <=> D-Fructose 1,6-bisphosphate. Reaction R01068 (FTO60_09215, FTO60_03045), as in step 4 of module M00001.
8) D-Fructose 1,6-bisphosphate <=> D-Fructose 6-phosphate. D-Fructose 1,6-bisphosphate + H2O <=> D-Fructose 6-phosphate + Orthophosphate (R00762, EC 3.1.3.11). Catalysed by fructose-1,6-bisphosphatase II / sedoheptulose-1,7-bisphosphatase: glpX (FTO60_04360).

## Methionine biosynthesis, aspartate => homoserine => methionine (module M00017, complete in this genome)
1) L-Aspartate <=> 4-Phospho-L-aspartate. Reaction R00480 (FTO60_11860), as in step 1 of module M00016.
2) 4-Phospho-L-aspartate <=> L-Aspartate 4-semialdehyde. Reaction R02291 (FTO60_00470), as in step 2 of module M00016.
3) L-Aspartate 4-semialdehyde <=> L-Homoserine. L-Homoserine + NAD+ <=> L-Aspartate 4-semialdehyde + NADH + H+ (R01773, EC 1.1.1.3). Catalysed by homoserine dehydrogenase: FTO60_04375. Alternatively: L-Homoserine + NADP+ <=> L-Aspartate 4-semialdehyde + NADPH + H+ (R01775, EC 1.1.1.3). Catalysed by homoserine dehydrogenase: FTO60_04375.
4) L-Homoserine <=> O-Succinyl-L-homoserine. Succinyl-CoA + L-Homoserine <=> CoA + O-Succinyl-L-homoserine (R01777, EC 2.3.1.46). Catalysed by homoserine O-succinyltransferase/O-acetyltransferase: FTO60_07825.
5) O-Succinyl-L-homoserine <=> L-Cystathionine. O-Succinyl-L-homoserine + L-Cysteine <=> L-Cystathionine + Succinate (R03260, EC 2.5.1.48). Catalysed by cystathionine gamma-synthase: FTO60_08695.
6) From the product of step 3: L-Homoserine <=> O-Phospho-L-homoserine. Reaction R01771. No gene is listed for this step.
7) O-Phospho-L-homoserine <=> L-Cystathionine. Reaction R13363. No gene is listed for this step.
8) L-Cystathionine <=> L-Homocysteine. L-Cystathionine + H2O <=> L-Homocysteine + Ammonia + Pyruvate (R01286, EC 4.4.1.13). Catalysed by cysteine-S-conjugate beta-lyase: FTO60_01105.
9) L-Homocysteine <=> L-Methionine. 5-Methyltetrahydrofolate + L-Homocysteine <=> Tetrahydrofolate + L-Methionine (R00946, EC 2.1.1.13). Catalysed by 5-methyltetrahydrofolate--homocysteine methyltransferase: bmt (FTO60_06750), FTO60_07295. Alternatively: 5-Methyltetrahydropteroyltri-L-glutamate + L-Homocysteine <=> Tetrahydropteroyltri-L-glutamate + L-Methionine (R04405, EC 2.1.1.14). Catalysed by 5-methyltetrahydropteroyltriglutamate--homocysteine methyltransferase: FTO60_12435.

## Shikimate pathway, phosphoenolpyruvate + erythrose-4P => chorismate (module M00022, complete in this genome)
1) Phosphoenolpyruvate + D-Erythrose 4-phosphate <=> 2-Dehydro-3-deoxy-D-arabino-heptonate 7-phosphate. Phosphoenolpyruvate + D-Erythrose 4-phosphate + H2O <=> 2-Dehydro-3-deoxy-D-arabino-heptonate 7-phosphate + Orthophosphate (R01826, EC 2.5.1.54). Catalysed by 3-deoxy-7-phosphoheptulonate synthase: FTO60_07615.
2) 2-Dehydro-3-deoxy-D-arabino-heptonate 7-phosphate <=> 3-Dehydroquinate. 2-Dehydro-3-deoxy-D-arabino-heptonate 7-phosphate <=> 3-Dehydroquinate + Orthophosphate (R03083, EC 4.2.3.4). Catalysed by 3-dehydroquinate synthase: FTO60_07150.
3) 3-Dehydroquinate <=> 3-Dehydroshikimate. 3-Dehydroquinate <=> 3-Dehydroshikimate + H2O (R03084, EC 4.2.1.10). Catalysed by 3-dehydroquinate dehydratase II: aroQ (FTO60_04160).
4) 3-Dehydroshikimate <=> Shikimate. Shikimate + NADP+ <=> 3-Dehydroshikimate + NADPH + H+ (R02413, EC 1.1.1.25). Catalysed by shikimate dehydrogenase: FTO60_16075.
5) Shikimate <=> Shikimate 3-phosphate. ATP + Shikimate <=> ADP + Shikimate 3-phosphate (R02412, EC 2.7.1.71). Catalysed by shikimate kinase: FTO60_07145.
6) Shikimate 3-phosphate <=> 5-O-(1-Carboxyvinyl)-3-phosphoshikimate. Phosphoenolpyruvate + Shikimate 3-phosphate <=> Orthophosphate + 5-O-(1-Carboxyvinyl)-3-phosphoshikimate (R03460, EC 2.5.1.19). Catalysed by 3-phosphoshikimate 1-carboxyvinyltransferase: aroA (FTO60_12645).
7) 5-O-(1-Carboxyvinyl)-3-phosphoshikimate <=> Chorismate. 5-O-(1-Carboxyvinyl)-3-phosphoshikimate <=> Chorismate + Orthophosphate (R01714, EC 4.2.3.5). Catalysed by chorismate synthase: aroC (FTO60_15555).

## UDP-MurNAc biosynthesis, Fru-6P => UDP-MurNAc (module M00995, complete in this genome)
1) D-Fructose 6-phosphate <=> D-Glucosamine 6-phosphate. L-Glutamine + D-Fructose 6-phosphate <=> L-Glutamate + D-Glucosamine 6-phosphate (R00768, EC 2.6.1.16). Catalysed by glutamine---fructose-6-phosphate transaminase (isomerizing): FTO60_02370, glmS (FTO60_10075).
2) D-Glucosamine 6-phosphate <=> alpha-D-Glucosamine 1-phosphate. alpha-D-Glucosamine 1-phosphate <=> D-Glucosamine 6-phosphate (R02060, EC 5.4.2.10). Catalysed by phosphoglucosamine mutase: FTO60_10790.
3) alpha-D-Glucosamine 1-phosphate <=> N-Acetyl-alpha-D-glucosamine 1-phosphate. Acetyl-CoA + alpha-D-Glucosamine 1-phosphate <=> CoA + N-Acetyl-alpha-D-glucosamine 1-phosphate (R05332, EC 2.3.1.157). Catalysed by bifunctional UDP-N-acetylglucosamine pyrophosphorylase / glucosamine-1-phosphate N-acetyltransferase: glmU (FTO60_10070).
4) N-Acetyl-alpha-D-glucosamine 1-phosphate <=> UDP-N-acetyl-alpha-D-glucosamine. UTP + N-Acetyl-alpha-D-glucosamine 1-phosphate <=> Diphosphate + UDP-N-acetyl-alpha-D-glucosamine (R00416, EC 2.7.7.23). Catalysed by bifunctional UDP-N-acetylglucosamine pyrophosphorylase / glucosamine-1-phosphate N-acetyltransferase: glmU.
5) UDP-N-acetyl-alpha-D-glucosamine <=> UDP-N-acetyl-3-(1-carboxyvinyl)-D-glucosamine. Phosphoenolpyruvate + UDP-N-acetyl-alpha-D-glucosamine <=> UDP-N-acetyl-3-(1-carboxyvinyl)-D-glucosamine + Orthophosphate (R00660, EC 2.5.1.7). Catalysed by UDP-N-acetylglucosamine 1-carboxyvinyltransferase: murA (FTO60_04170).
6) UDP-N-acetyl-3-(1-carboxyvinyl)-D-glucosamine <=> UDP-N-acetylmuramate. UDP-N-acetylmuramate + NAD+ <=> UDP-N-acetyl-3-(1-carboxyvinyl)-D-glucosamine + NADH + H+ (R03191, EC 1.3.1.98). Catalysed by UDP-N-acetylmuramate dehydrogenase: murB (FTO60_05350). Alternatively: UDP-N-acetylmuramate + NADP+ <=> UDP-N-acetyl-3-(1-carboxyvinyl)-D-glucosamine + NADPH + H+ (R03192, EC 1.3.1.98). Catalysed by UDP-N-acetylmuramate dehydrogenase: murB.

## Tryptophan biosynthesis, chorismate => tryptophan (module M00023, complete in this genome)
1) Chorismate <=> Anthranilate. Chorismate + Ammonia <=> Anthranilate + Pyruvate + H2O (R00985, EC 4.1.3.27). Catalysed by anthranilate synthase component I: FTO60_08375; anthranilate synthase component II: FTO60_08425. Alternatively: Chorismate + L-Glutamine <=> Anthranilate + Pyruvate + L-Glutamate (R00986, EC 4.1.3.27). Catalysed by anthranilate synthase component I: FTO60_08375; anthranilate synthase component II: FTO60_08425.
2) Anthranilate <=> N-(5-Phospho-D-ribosyl)anthranilate. N-(5-Phospho-D-ribosyl)anthranilate + Diphosphate <=> Anthranilate + 5-Phospho-alpha-D-ribose 1-diphosphate (R01073, EC 2.4.2.18). Catalysed by anthranilate phosphoribosyltransferase: trpD (FTO60_08430).
3) N-(5-Phospho-D-ribosyl)anthranilate <=> 1-(2-Carboxyphenylamino)-1-deoxy-D-ribulose 5-phosphate (R03509, EC 5.3.1.24). Catalysed by phosphoribosylanthranilate isomerase: FTO60_12600.
4) 1-(2-Carboxyphenylamino)-1-deoxy-D-ribulose 5-phosphate <=> Indoleglycerol phosphate. 1-(2-Carboxyphenylamino)-1-deoxy-D-ribulose 5-phosphate <=> Indoleglycerol phosphate + CO2 + H2O (R03508, EC 4.1.1.48). Catalysed by indole-3-glycerol phosphate synthase: trpC (FTO60_08435).
5) Indoleglycerol phosphate <=> L-Tryptophan. L-Serine + Indoleglycerol phosphate <=> L-Tryptophan + D-Glyceraldehyde 3-phosphate + H2O (R02722, EC 4.2.1.20). Catalysed by tryptophan synthase alpha chain: FTO60_12550; tryptophan synthase beta chain: trpB (FTO60_12595).

## Ornithine biosynthesis, glutamate => ornithine (module M00028, complete in this genome)
1) L-Glutamate <=> N-Acetyl-L-glutamate. Acetyl-CoA + L-Glutamate <=> CoA + N-Acetyl-L-glutamate (R00259, EC 2.3.1.1). Catalysed by glutamate N-acetyltransferase / amino-acid N-acetyltransferase: argJ (FTO60_15845); N-acetylglutamate synthase: FTO60_00660.
2) N-Acetyl-L-glutamate <=> N-Acetyl-L-glutamate 5-phosphate. ATP + N-Acetyl-L-glutamate <=> ADP + N-Acetyl-L-glutamate 5-phosphate (R02649, EC 2.7.2.8). Catalysed by acetylglutamate kinase: argB (FTO60_01915).
3) N-Acetyl-L-glutamate 5-phosphate <=> N-Acetyl-L-glutamate 5-semialdehyde. N-Acetyl-L-glutamate 5-semialdehyde + Orthophosphate + NADP+ <=> N-Acetyl-L-glutamate 5-phosphate + NADPH + H+ (R03443, EC 1.2.1.38). Catalysed by N-acetyl-gamma-glutamyl-phosphate reductase: FTO60_08510.
4) N-Acetyl-L-glutamate 5-semialdehyde <=> N-Acetylornithine. N-Acetylornithine + 2-Oxoglutarate <=> N-Acetyl-L-glutamate 5-semialdehyde + L-Glutamate (R02283, EC 2.6.1.11). Catalysed by acetylornithine/N-succinyldiaminopimelate aminotransferase: FTO60_12780.
5) N-Acetylornithine <=> L-Ornithine. N-Acetylornithine + H2O <=> Acetate + L-Ornithine (R00669, EC 3.5.1.16). Catalysed by acetylornithine deacetylase: argE (FTO60_13745). Alternatively: N-Acetylornithine + L-Glutamate <=> L-Ornithine + N-Acetyl-L-glutamate (R02282, EC 2.3.1.35). Catalysed by glutamate N-acetyltransferase / amino-acid N-acetyltransferase: argJ.

## Pyrimidine degradation, uracil => beta-alanine, thymine => 3-aminoisobutanoate (module M00046, complete in this genome)
1) Uracil <=> 5,6-Dihydrouracil. 5,6-Dihydrouracil + NAD+ <=> Uracil + NADH + H+ (R00977, EC 1.3.1.1). Catalysed by dihydropyrimidine dehydrogenase (NAD+) subunit PreT: FTO60_10470; dihydropyrimidine dehydrogenase (NAD+) subunit PreA: preA (FTO60_10475).
2) 5,6-Dihydrouracil <=> 3-Ureidopropionate. 5,6-Dihydrouracil + H2O <=> 3-Ureidopropionate (R02269, EC 3.5.2.2). Catalysed by dihydropyrimidinase: hydA (FTO60_10495).
3) 3-Ureidopropionate <=> beta-Alanine. 3-Ureidopropionate + H2O <=> beta-Alanine + CO2 + Ammonia (R00905, EC 3.5.1.6). Catalysed by beta-ureidopropionase / N-carbamoyl-L-amino-acid hydrolase: FTO60_10485.
4) New starting compound: Thymine <=> (R)-5,6-Dihydrothymine. (R)-5,6-Dihydrothymine + NAD+ <=> Thymine + NADH + H+ (R11026, EC 1.3.1.1). Catalysed by dihydropyrimidine dehydrogenase (NAD+) subunit PreT: FTO60_10470; dihydropyrimidine dehydrogenase (NAD+) subunit PreA: preA.
5) (R)-5,6-Dihydrothymine <=> (R)-3-Ureidoisobutyrate. (R)-5,6-Dihydrothymine + H2O <=> (R)-3-Ureidoisobutyrate (R03055, EC 3.5.2.2). Catalysed by dihydropyrimidinase: hydA.
6) (R)-3-Ureidoisobutyrate <=> (R)-3-Amino-2-methylpropanoate. (R)-3-Ureidoisobutyrate + H2O <=> (R)-3-Amino-2-methylpropanoate + CO2 + Ammonia (R04666, EC 3.5.1.6). Catalysed by beta-ureidopropionase / N-carbamoyl-L-amino-acid hydrolase: FTO60_10485.

## Galactonate degradation, De Ley-Doudoroff pathway, galactonate => glycerate-3P (module M00552, complete in this genome)
1) D-Galactonate <=> 2-Dehydro-3-deoxy-D-galactonate. D-Galactonate <=> 2-Dehydro-3-deoxy-D-galactonate + H2O (R03033, EC 4.2.1.6). Catalysed by galactonate dehydratase: FTO60_03570.
2) 2-Dehydro-3-deoxy-D-galactonate <=> 2-Dehydro-3-deoxy-6-phospho-D-galactonate. ATP + 2-Dehydro-3-deoxy-D-galactonate <=> ADP + 2-Dehydro-3-deoxy-6-phospho-D-galactonate (R03387, EC 2.7.1.58). Catalysed by 2-dehydro-3-deoxygalactonokinase: FTO60_13840.
3) 2-Dehydro-3-deoxy-6-phospho-D-galactonate <=> D-Glyceraldehyde 3-phosphate. 2-Dehydro-3-deoxy-6-phospho-D-galactonate <=> Pyruvate + D-Glyceraldehyde 3-phosphate (R01064, EC 4.1.2.21). Catalysed by 2-dehydro-3-deoxyphosphogalactonate aldolase: FTO60_13845.
4) D-Glyceraldehyde 3-phosphate <=> 3-Phospho-D-glyceroyl phosphate. Reaction R01061 (gap, FTO60_05960), as in step 6 of module M00001. Alternatively: Reaction R01063 (FTO60_05960), as in step 6 of module M00001.
5) 3-Phospho-D-glyceroyl phosphate <=> 3-Phospho-D-glycerate. Reaction R01512 (FTO60_09210), as in step 7 of module M00001.

## Adenine ribonucleotide degradation, AMP => Urate (module M00958, complete in this genome)
1) AMP <=> IMP. Reaction R00181. No gene is listed for this step.
2) IMP <=> Inosine. IMP + H2O <=> Inosine + Orthophosphate (R01126, EC 3.1.3.5). Catalysed by 5'/3'-nucleotidase: surE (FTO60_09755); 5'-nucleotidase / UDP-sugar diphosphatase: FTO60_03925.
3) From the substrate of step 1: AMP <=> Adenosine. AMP + H2O <=> Adenosine + Orthophosphate (R00183, EC 3.1.3.5). Catalysed by 5'/3'-nucleotidase: surE; 5'-nucleotidase / UDP-sugar diphosphatase: FTO60_03925.
4) Adenosine <=> Inosine. Adenosine + H2O <=> Inosine + Ammonia (R01560, EC 3.5.4.4). Catalysed by adenosine deaminase: FTO60_03815; purine-nucleoside/S-methyl-5'-thioadenosine phosphorylase / adenosine deaminase: pgeF (FTO60_13060).
5) Inosine <=> Hypoxanthine. Inosine + Orthophosphate <=> Hypoxanthine + alpha-D-Ribose 1-phosphate (R01863, EC 2.4.2.1). Catalysed by purine-nucleoside phosphorylase: FTO60_13660; purine-nucleoside phosphorylase: deoD (FTO60_13730); purine-nucleoside/S-methyl-5'-thioadenosine phosphorylase / adenosine deaminase: pgeF.
6) Hypoxanthine <=> Xanthine. Hypoxanthine + NAD+ + H2O <=> Xanthine + NADH + H+ (R01768, EC 1.17.1.4). Catalysed by xanthine dehydrogenase small subunit: FTO60_13380; xanthine dehydrogenase large subunit: xdhB (FTO60_13385).
7) Xanthine <=> Urate. Xanthine + NAD+ + H2O <=> Urate + NADH + H+ (R02103, EC 1.17.1.4). Catalysed by xanthine dehydrogenase small subunit: FTO60_13380; xanthine dehydrogenase large subunit: xdhB.

## Guanine ribonucleotide biosynthesis, IMP => GDP,GTP (module M00050, complete in this genome)
1) IMP <=> Xanthosine 5'-phosphate. IMP + NAD+ + H2O <=> Xanthosine 5'-phosphate + NADH + H+ (R01130, EC 1.1.1.205). Catalysed by IMP dehydrogenase: guaB (FTO60_08050).
2) Xanthosine 5'-phosphate <=> GMP. ATP + Xanthosine 5'-phosphate + Ammonia <=> AMP + Diphosphate + GMP (R01230, EC 6.3.5.2). Catalysed by GMP synthase (glutamine-hydrolysing): guaA (FTO60_07800), FTO60_11170. Alternatively: ATP + Xanthosine 5'-phosphate + L-Glutamine + H2O <=> AMP + Diphosphate + GMP + L-Glutamate (R01231, EC 6.3.5.2). Catalysed by GMP synthase (glutamine-hydrolysing): guaA, FTO60_11170.
3) GMP <=> GDP. ATP + GMP <=> ADP + GDP (R00332, EC 2.7.4.8). Catalysed by guanylate kinase: FTO60_07600.
4) GDP <=> GTP. ATP + GDP <=> ADP + GTP (R00330, EC 2.7.4.6). Catalysed by nucleoside-diphosphate kinase: FTO60_06555.

## Pyrimidine ribonucleotide biosynthesis, UMP => UDP/UTP,CDP/CTP (module M00052, complete in this genome)
1) UMP <=> UDP. ATP + UMP <=> ADP + UDP (R00158, EC 2.7.4.22). Catalysed by uridylate kinase: FTO60_07210.
2) UDP <=> UTP. ATP + UDP <=> ADP + UTP (R00156, EC 2.7.4.6). Catalysed by nucleoside-diphosphate kinase: FTO60_06555.
3) UTP <=> CTP. ATP + UTP + Ammonia <=> ADP + Orthophosphate + CTP (R00571, EC 6.3.4.2). Catalysed by CTP synthase: FTO60_04905. Alternatively: ATP + UTP + L-Glutamine + H2O <=> ADP + Orthophosphate + CTP + L-Glutamate (R00573, EC 6.3.4.2). Catalysed by CTP synthase: FTO60_04905.
4) CTP <=> CDP. ATP + CDP <=> ADP + CTP (R00570, EC 2.7.4.6). Catalysed by nucleoside-diphosphate kinase: FTO60_06555.

## Glucuronate degradation, glucuronate => pyruvate + glyceraldehyde-3P (module M00061, complete in this genome)
1) D-Glucuronate <=> D-Fructuronate (R01482, EC 5.3.1.12). Catalysed by glucuronate isomerase: uxaC (FTO60_03115).
2) D-Fructuronate <=> D-Mannonate. D-Mannonate + NAD+ <=> D-Fructuronate + NADH + H+ (R02454, EC 1.1.1.57). Catalysed by fructuronate reductase: FTO60_03110.
3) D-Mannonate <=> 2-Dehydro-3-deoxy-D-gluconate. D-Mannonate <=> 2-Dehydro-3-deoxy-D-gluconate + H2O (R05606, EC 4.2.1.8). Catalysed by mannonate dehydratase: uxuA (FTO60_03160); mannonate dehydratase: FTO60_01235.
4) 2-Dehydro-3-deoxy-D-gluconate <=> 2-Dehydro-3-deoxy-6-phospho-D-gluconate. ATP + 2-Dehydro-3-deoxy-D-gluconate <=> ADP + 2-Dehydro-3-deoxy-6-phospho-D-gluconate (R01541, EC 2.7.1.45). Catalysed by 2-dehydro-3-deoxygluconokinase: FTO60_01170.
5) 2-Dehydro-3-deoxy-6-phospho-D-gluconate <=> Pyruvate + D-Glyceraldehyde 3-phosphate. 2-Dehydro-3-deoxy-6-phospho-D-gluconate <=> D-Glyceraldehyde 3-phosphate + Pyruvate (R05605, EC 4.1.2.14). Catalysed by 2-dehydro-3-deoxyphosphogluconate aldolase / (4S)-4-hydroxy-2-oxoglutarate aldolase: eda (FTO60_09075).

## Pentose phosphate pathway, non-oxidative phase, fructose-6P => ribose-5P (module M00007, complete in this genome)
1) D-Fructose 6-phosphate + D-Glyceraldehyde 3-phosphate <=> D-Erythrose 4-phosphate + D-Xylulose 5-phosphate (R01067, EC 2.2.1.1). Catalysed by transketolase: tkt (FTO60_08575).
2) D-Erythrose 4-phosphate + D-Fructose 6-phosphate <=> Sedoheptulose 7-phosphate + D-Glyceraldehyde 3-phosphate. Sedoheptulose 7-phosphate + D-Glyceraldehyde 3-phosphate <=> D-Erythrose 4-phosphate + D-Fructose 6-phosphate (R08575, EC 2.2.1.2). Catalysed by transaldolase: fsa (FTO60_12240).
3) Sedoheptulose 7-phosphate + D-Glyceraldehyde 3-phosphate <=> D-Ribose 5-phosphate + D-Xylulose 5-phosphate (R01641, EC 2.2.1.1). Catalysed by transketolase: tkt.
4) D-Xylulose 5-phosphate <=> D-Ribulose 5-phosphate. D-Ribulose 5-phosphate <=> D-Xylulose 5-phosphate (R01529, EC 5.1.3.1). Catalysed by ribulose-phosphate 3-epimerase: FTO60_02865.
5) D-Ribulose 5-phosphate <=> D-Ribose 5-phosphate. D-Ribose 5-phosphate <=> D-Ribulose 5-phosphate (R01056, EC 5.3.1.6). Catalysed by ribose 5-phosphate isomerase A: rpiA (FTO60_04970).

## Coenzyme A biosynthesis, pantothenate => CoA (module M00120, complete in this genome)
1) Pantothenate <=> D-4'-Phosphopantothenate. ATP + Pantothenate <=> ADP + D-4'-Phosphopantothenate (R03018, EC 2.7.1.33). Catalysed by type III pantothenate kinase: FTO60_09835.
2) D-4'-Phosphopantothenate <=> (R)-4'-Phosphopantothenoyl-L-cysteine. CTP + D-4'-Phosphopantothenate + L-Cysteine <=> CMP + Diphosphate + (R)-4'-Phosphopantothenoyl-L-cysteine (R04231, EC 6.3.2.5). Catalysed by phosphopantothenoylcysteine decarboxylase / phosphopantothenate---cysteine ligase: coaBC (FTO60_13495).
3) (R)-4'-Phosphopantothenoyl-L-cysteine <=> Pantetheine 4'-phosphate. (R)-4'-Phosphopantothenoyl-L-cysteine <=> Pantetheine 4'-phosphate + CO2 (R03269, EC 4.1.1.36). Catalysed by phosphopantothenoylcysteine decarboxylase / phosphopantothenate---cysteine ligase: coaBC.
4) Pantetheine 4'-phosphate <=> Dephospho-CoA. ATP + Pantetheine 4'-phosphate <=> Diphosphate + Dephospho-CoA (R03035, EC 2.7.7.3). Catalysed by pantetheine-phosphate adenylyltransferase: coaD (FTO60_08610).
5) Dephospho-CoA <=> CoA. ATP + Dephospho-CoA <=> ADP + CoA (R00130, EC 2.7.1.24). Catalysed by dephospho-CoA kinase: FTO60_16080.

## Molybdenum cofactor biosynthesis, GTP => molybdenum cofactor (module M00880, complete in this genome)
1) GTP <=> (8S)-3',8-Cyclo-7,8-dihydroguanosine 5'-triphosphate. GTP + S-Adenosyl-L-methionine + Reduced acceptor <=> (8S)-3',8-Cyclo-7,8-dihydroguanosine 5'-triphosphate + 5'-Deoxyadenosine + L-Methionine + Acceptor (R09394, EC 4.1.99.22). Catalysed by GTP 3',8-cyclase: moaA (FTO60_05625).
2) (8S)-3',8-Cyclo-7,8-dihydroguanosine 5'-triphosphate <=> Precursor Z. (8S)-3',8-Cyclo-7,8-dihydroguanosine 5'-triphosphate + H2O <=> Precursor Z + Diphosphate (R11372, EC 4.6.1.17). Catalysed by cyclic pyranopterin monophosphate synthase: moaC (FTO60_08440).
3) Precursor Z <=> Molybdopterin. Precursor Z + 2 Thiocarboxy-[sulfur-carrier protein] <=> Molybdopterin + 2 Sulfur-carrier protein (R09395, EC 2.8.1.12). Catalysed by molybdopterin synthase catalytic subunit: FTO60_14505.
4) Molybdopterin <=> Adenylated molybdopterin. ATP + Molybdopterin <=> Diphosphate + Adenylated molybdopterin (R09726, EC 2.7.7.75). Catalysed by molybdopterin adenylyltransferase: moaB (FTO60_14330).
5) Adenylated molybdopterin <=> Molybdoenzyme molybdenum cofactor. Adenylated molybdopterin + Molybdate <=> Molybdoenzyme molybdenum cofactor + AMP + H2O (R09735, EC 2.10.1.1). Catalysed by molybdopterin molybdotransferase: FTO60_08445.

## Adenine ribonucleotide biosynthesis, IMP => ADP,ATP (module M00049, complete in this genome)
1) IMP <=> N6-(1,2-Dicarboxyethyl)-AMP. GTP + IMP + L-Aspartate <=> GDP + Orthophosphate + N6-(1,2-Dicarboxyethyl)-AMP (R01135, EC 6.3.4.4). Catalysed by adenylosuccinate synthase: FTO60_04920.
2) N6-(1,2-Dicarboxyethyl)-AMP <=> AMP. N6-(1,2-Dicarboxyethyl)-AMP <=> Fumarate + AMP (R01083, EC 4.3.2.2). Catalysed by adenylosuccinate lyase: FTO60_09510.
3) AMP <=> ADP. ATP + AMP <=> 2 ADP (R00127, EC 2.7.4.3). Catalysed by adenylate kinase: FTO60_01825.
4) ADP <=> ATP. ATP + NDP <=> ADP + Nucleoside triphosphate (R00331, EC 2.7.4.6). Catalysed by nucleoside-diphosphate kinase: FTO60_06555.

## C1-unit interconversion, prokaryotes (module M00140, complete in this genome)
1) Tetrahydrofolate <=> 5,10-Methylenetetrahydrofolate. 5,10-Methylenetetrahydrofolate + Glycine + H2O <=> Tetrahydrofolate + L-Serine (R00945, EC 2.1.2.1). Catalysed by glycine hydroxymethyltransferase: FTO60_03775, FTO60_11895.
2) 5,10-Methylenetetrahydrofolate <=> 5,10-Methenyltetrahydrofolate. 5,10-Methylenetetrahydrofolate + NADP+ <=> 5,10-Methenyltetrahydrofolate + NADPH (R01220, EC 1.5.1.5). Catalysed by methylenetetrahydrofolate dehydrogenase (NADP+) / methenyltetrahydrofolate cyclohydrolase: folD (FTO60_12115).
3) 5,10-Methenyltetrahydrofolate <=> 10-Formyltetrahydrofolate. 5,10-Methenyltetrahydrofolate + H2O <=> 10-Formyltetrahydrofolate + H+ (R01655, EC 3.5.4.9). Catalysed by methylenetetrahydrofolate dehydrogenase (NADP+) / methenyltetrahydrofolate cyclohydrolase: folD.
4) 10-Formyltetrahydrofolate <=> Tetrahydrofolate. Tetrahydrofolate + Formate + ATP <=> ADP + Orthophosphate + 10-Formyltetrahydrofolate (R00943, EC 6.3.4.3). Catalysed by formate--tetrahydrofolate ligase: FTO60_12120.

## Glycine cleavage system (module M00621, complete in this genome)
1) Glycine + Lipoylprotein <=> [Protein]-S8-aminomethyldihydrolipoyllysine + CO2 (R03425, EC 1.4.4.2). Catalysed by glycine cleavage system P protein (glycine dehydrogenase): gcvP (FTO60_04320).
2) [Protein]-S8-aminomethyldihydrolipoyllysine + Tetrahydrofolate <=> Dihydrolipoylprotein + 5,10-Methylenetetrahydrofolate + Ammonia (R04125, EC 2.1.2.10). Catalysed by glycine cleavage system T protein (aminomethyltransferase): gcvT (FTO60_04310).
3) Dihydrolipoylprotein <=> Lipoylprotein. Dihydrolipoylprotein + NAD+ <=> Lipoylprotein + NADH + H+ (R03815, EC 1.8.1.4). Catalysed by dihydrolipoyl dehydrogenase: lpdA.
4) From the substrate of step 2: Glycine + Tetrahydrofolate <=> Ammonia + 5,10-Methylenetetrahydrofolate. Glycine + Tetrahydrofolate + NAD+ <=> 5,10-Methylenetetrahydrofolate + Ammonia + CO2 + NADH + H+ (R01221, EC 1.4.1.27). Catalysed by glycine cleavage system P protein (glycine dehydrogenase): gcvP; dihydrolipoyl dehydrogenase: lpdA; glycine cleavage system T protein (aminomethyltransferase): gcvT; glycine cleavage system H protein: gcvH (FTO60_04315).

## Leucine biosynthesis, 2-oxoisovalerate => 2-oxoisocaproate (module M00432, complete in this genome)
1) 3-Methyl-2-oxobutanoic acid + Acetyl-CoA <=> alpha-Isopropylmalate. alpha-Isopropylmalate + CoA <=> Acetyl-CoA + 3-Methyl-2-oxobutanoic acid + H2O (R01213, EC 2.3.3.13). Catalysed by 2-isopropylmalate synthase: FTO60_03300, FTO60_08150.
2) alpha-Isopropylmalate => (2R,3S)-3-Isopropylmalate. alpha-Isopropylmalate <=> 2-Isopropylmaleate + H2O (R03968, EC 4.2.1.33). Catalysed by 3-isopropylmalate/(R)-2-methylmalate dehydratase large subunit: leuC (FTO60_00370); 3-isopropylmalate/(R)-2-methylmalate dehydratase small subunit: leuD (FTO60_00375). Then: (2R,3S)-3-Isopropylmalate <=> 2-Isopropylmaleate + H2O (R04001, EC 4.2.1.33). Catalysed by 3-isopropylmalate/(R)-2-methylmalate dehydratase large subunit: leuC; 3-isopropylmalate/(R)-2-methylmalate dehydratase small subunit: leuD.
3) (2R,3S)-3-Isopropylmalate <=> 4-Methyl-2-oxopentanoate. (2R,3S)-3-Isopropylmalate + NAD+ <=> (2S)-2-Isopropyl-3-oxosuccinate + NADH + H+ (R04426, EC 1.1.1.85). Catalysed by 3-isopropylmalate dehydrogenase: leuB (FTO60_00400). Then: 4-Methyl-2-oxopentanoate + CO2 <=> (2S)-2-Isopropyl-3-oxosuccinate (R01652). Non-enzymatic.

## Fatty acid biosynthesis, initiation (module M00082, complete in this genome)
1) Acetyl-CoA <=> Malonyl-CoA. ATP + Acetyl-CoA + HCO3- <=> ADP + Orthophosphate + Malonyl-CoA (R00742, EC 6.4.1.2). Catalysed by acetyl-CoA carboxylase, biotin carboxylase subunit: accC (FTO60_05700); acetyl-CoA carboxylase carboxyl transferase subunit alpha: FTO60_14200; acetyl-CoA carboxylase carboxyl transferase subunit beta: FTO60_00615; acetyl-CoA carboxylase biotin carboxyl carrier protein: accB (FTO60_05705).
2) Malonyl-CoA <=> Malonyl-[acyl-carrier protein]. Malonyl-CoA + Acyl-carrier protein <=> CoA + Malonyl-[acyl-carrier protein] (R01626, EC 2.3.1.39). Catalysed by [acyl-carrier-protein] S-malonyltransferase: fabD (FTO60_09380).
